657316.3 (emmamglass/Bacterial_Pathogens_GENRE_Database): genome-scale metabolic model of Megamonas hypermegale ART12/1
File 657316.3.sbml in the GitHub repository emmamglass/Bacterial_Pathogens_GENRE_Database.

The model has 1158 reactions, 1233 metabolites and 1120 genes. Metabolites by compartment: cytosol 1196, extracellular 37.
The model file names no subsystems; reactions are grouped by the subsystem or pathway that their identifiers have in BiGG, VMH, KEGG or MetaCyc, so a group may be only a fragment of its pathway.

Subsystems (reactions, genes):
- Reactions with no subsystem: 118, 155
- Purine metabolism: 77, 109
- Pyrimidine metabolism: 64, 85
- Porphyrin and chlorophyll metabolism: 46, 53
- Exchange and demand reactions: 39, 0
- Fatty acid biosynthesis: 35, 15
- Transport: 31, 0
- Glycolysis / Gluconeogenesis: 27, 48
- Galactose metabolism: 26, 40
- Arginine and proline metabolism: 26, 29
- Cysteine and methionine metabolism: 26, 31
- Starch and sucrose metabolism: 23, 46
- Fructose and mannose metabolism: 22, 51
- Glycine, serine and threonine metabolism: 22, 35
- Amino sugar and nucleotide sugar metabolism: 22, 22
- Aminoacyl-tRNA biosynthesis: 21, 38
- Pentose phosphate pathway: 20, 41
- Phenylalanine, tyrosine and tryptophan biosynthesis: 19, 29
- Valine, leucine and isoleucine degradation: 19, 16
- Nicotinate and nicotinamide metabolism: 18, 22
- Ubiquinone and other terpenoid-quinone biosynthesis: 18, 19
- Valine, leucine and isoleucine biosynthesis: 16, 8
- Alanine, aspartate and glutamate metabolism: 16, 29
- Folate biosynthesis: 16, 19
- One carbon pool by folate: 15, 12
- Lysine biosynthesis: 14, 23
- Pantothenate and CoA biosynthesis: 14, 15
- Glycerolipid metabolism: 12, 24
- Terpenoid backbone biosynthesis: 12, 16
- Pentose and glucuronate interconversions: 12, 16
- Lipopolysaccharide biosynthesis: 12, 22
- Riboflavin metabolism: 10, 19
- Selenocompound metabolism: 10, 29
- Histidine metabolism: 10, 14
- Chlorocyclohexane and chlorobenzene degradation: 10, 3
- Glycerophospholipid metabolism: 10, 8
- Fatty acid elongation: 9, 3
- Phenylalanine metabolism: 9, 15
- Citrate cycle (TCA cycle): 9, 17
- Thiamine metabolism: 9, 10
- Biotin metabolism: 8, 13
- Pyruvate metabolism: 8, 16
- Methane metabolism: 8, 18
- Inositol phosphate metabolism: 8, 9
- Vitamin B6 metabolism: 7, 10
- Peptidoglycan biosynthesis: 7, 16
- Glyoxylate and dicarboxylate metabolism: 7, 20
- Propanoate metabolism: 6, 10
- Nitrogen metabolism: 6, 14
- Aminobenzoate degradation: 6, 7
- Butanoate metabolism: 6, 3
- Drug metabolism - other enzymes: 6, 6
- Glucosinolate biosynthesis: 6, 1
- beta-Alanine metabolism: 5, 6
- Chloroalkane and chloroalkene degradation: 5, 3
- Limonene and pinene degradation: 5, 4
- Fatty Acid Degradation: 4, 4
- Sphingolipid metabolism: 4, 11
- Tryptophan metabolism: 4, 4
- Phenylpropanoid biosynthesis: 4, 4
- Toluene degradation: 4, 2
- D-Glutamine and D-glutamate metabolism: 3, 3
- D-Alanine metabolism: 3, 5
- Streptomycin biosynthesis: 3, 9
- Glutathione metabolism: 3, 3
- Monoterpenoid biosynthesis: 3, 1
- Fluorobenzoate degradation: 3, 2
- Drug metabolism - cytochrome P450: 3, 1
- Carbon fixation in photosynthetic organisms: 2, 7
- Cyanoamino acid metabolism: 2, 2
- molybdenum cofactor biosynthesis: 2, 10
- Tyrosine metabolism: 2, 3
- Sulfur metabolism: 2, 3
- Ascorbate and aldarate metabolism: 2, 3
- Steroid degradation: 2, 2
- Lysine degradation: 2, 3
- D-Arginine and D-ornithine metabolism: 2, 1
- Benzoate degradation: 2, 3
- Metabolism of xenobiotics by cytochrome P450: 2, 3
- Naphthalene degradation: 2, 1
- Lipoic acid metabolism: 2, 1
- yersiniabactin biosynthesis: 2, 0
- unsaturated, even numbered fatty acid beta-oxidation: 1, 1
- glycerol degradation V: 1, 9
- Nitrotoluene degradation: 1, 2
- fatty acid beta-oxidation II (peroxisome): 1, 1
- trehalose degradation I (low osmolarity): 1, 3
- Biosynthesis of unsaturated fatty acids: 1, 3
- lactose degradation II: 1, 3
- enterobacterial common antigen biosynthesis: 1, 1
- Kdo transfer to lipid IVA III (Chlamydia): 1, 3
- Penicillin and cephalosporin biosynthesis: 1, 6
- Biosynthesis of type II polyketide products: 1, 1
- Glycosphingolipid biosynthesis - ganglio series: 1, 2
- Butirosin and neomycin biosynthesis: 1, 1
- Steroid hormone biosynthesis: 1, 2
- cyanate degradation: 1, 3
- citrate lyase activation: 1, 1
- Biosynthesis of ansamycins: 1, 4
- S-methyl-5'-thioadenosine degradation III: 1, 1
- Caprolactam degradation: 1, 3
- Zeatin biosynthesis: 1, 1
- C5-Branched dibasic acid metabolism: 1, 2
- superpathway of (Kdo)2-lipid A biosynthesis: 1, 1
- Taurine and hypotaurine metabolism: 1, 1
- pyruvate fermentation to acetate and lactate I: 1, 2
- superpathway of cytosolic glycolysis (plants), pyruvate dehydrogenase and TCA cycle: 1, 2
- Phosphonate and phosphinate metabolism: 1, 1
- Retinol metabolism: 1, 1
- superpathway of seleno-compound metabolism: 1, 1
- polymyxin resistance: 1, 1
- Styrene degradation: 1, 1
- lovastatin biosynthesis: 1, 0
- L-lysine biosynthesis I: 1, 0
- iron reduction and absorption: 1, 0
- sulfur reduction II (via polysulfide): 1, 0
- Steroid biosynthesis: 1, 0
- oleate biosynthesis III (cyanobacteria): 1, 0
- 1,3-propanediol biosynthesis (engineered): 1, 0
- nitrogen fixation II (flavodoxin): 1, 0
- nitrite-dependent anaerobic methane oxidation: 1, 0
- superpathway of phospholipid biosynthesis I (bacteria): 1, 0
- nitrogen fixation I (ferredoxin): 1, 0

Biomass reaction Biomass Reaction: 0.4 Protein biosynthesis + 0.15 RNA transcription + 0.05 DNA replication + 0.05 Lipid + 0.2 Cofactor Pool + 20 H2O + 20 ATP => Biomass + 20 ADP + 20 Phosphate